MetaCyc:trans, trans-farnesyl diphosphate biosynthesis in an organism or community that the file does not name
Subsystem of Model Exported from COBRA Toolbox (emilpaulitz/PCM), a genome-scale metabolic model of an organism or community that the file does not name. It holds 6 reactions and 6 genes.

reaction | equation | compartment | EC | gene rule | PMID
dimethylallyltranstransferase_d0 | [PR0101] Isopentenyl_diphosphate + Dimethylallyl_diphosphate + 0.447034 prot_standard → Diphosphate, Pyrophosphate + Geranyl_diphosphate | chloroplast | 2.5.1.1 | - | -
(2E,6E)-farnesyl diphosphate synthase | [PR0101] Isopentenyl_diphosphate + Geranyl_diphosphate + 18.2959 prot_G00792 → Diphosphate, Pyrophosphate + [PR010301] trans_trans-Farnesyl_diphosphate | chloroplast | 2.5.1.10 | ATTanz_1_3G23550 | -
(2E,6E)-farnesyl diphosphate synthase | [PR0101] Isopentenyl_diphosphate + Geranyl_diphosphate + 18.3294 prot_G00804 → Diphosphate, Pyrophosphate + [PR010301] trans_trans-Farnesyl_diphosphate | chloroplast | 2.5.1.10 | ATTanz_1_3G23600 | -
(2E,6E)-farnesyl diphosphate synthase | [PR0101] Isopentenyl_diphosphate + Geranyl_diphosphate + 18.1667 prot_G00722 → Diphosphate, Pyrophosphate + [PR010301] trans_trans-Farnesyl_diphosphate | chloroplast | 2.5.1.10 | ATTanz_1_3G38380 | -
(2E,6E)-farnesyl diphosphate synthase | [PR0101] Isopentenyl_diphosphate + Geranyl_diphosphate + 17.5907 prot_G00570 + 16.606 prot_G00963 → Diphosphate, Pyrophosphate + [PR010301] trans_trans-Farnesyl_diphosphate | chloroplast | 2.5.1.10 | ATTanz_1_2G18870 and ATTanz_1_4G45580 | -
(2E,6E)-farnesyl diphosphate synthase | [PR0101] Isopentenyl_diphosphate + Geranyl_diphosphate + 18.9711 prot_G00951 + 16.606 prot_G00963 → Diphosphate, Pyrophosphate + [PR010301] trans_trans-Farnesyl_diphosphate | chloroplast | 2.5.1.10 | ATTanz_1_4G43900 and ATTanz_1_4G45580 | -

Genes: ATTanz_1_3G23550, ATTanz_1_3G23600, ATTanz_1_3G38380, ATTanz_1_2G18870, ATTanz_1_4G45580, ATTanz_1_4G43900